One subsystem of simpleRev_recon3 (sysbiolux/ISB705MetabolicNetworkModeling), a genome-scale metabolic model of Homo sapiens: 23 reactions and 31 genes.

1. Fucokinase, EC 2.7.1.52
   Adenosine Triphosphate + L-Fucose -> Proton + Adenosine Diphosphate + L-Fucose 1-Phosphate  (cytosol)
   Genes: FCSK
   Note: kh 1/6/03 NCD

2. Fucose-1-Phosphate Guanylyltransferase, EC 2.7.7.30
   Proton + Guanosine-5'-Triphosphate + L-Fucose 1-Phosphate -> Diphosphate + Guanosine-5'-Diphosphate-L-Fucose  (cytosol)
   Genes: FPGT or TNNI3K

3. Hexokinase (D-Mannose:ATP), EC 2.7.1.7
   Adenosine Triphosphate + D-Mannose -> Proton + Adenosine Diphosphate + D-Mannose 6-Phosphate  (cytosol)
   Genes: HK1 or GCK or HK1 or GCK or HK1 or HK2 or HK1 or HK1 or HK3 or HKDC1 or GCK
   Evidence: PMID 4557975
   Note: D-Glucose, D-mannose, D-fructose, sorbitol and D-glucosamine can act as acceptors; ITP and dATP can act as donors. The liver isoenzyme has sometimes been called glucokinase. also active in ecoli PMID: 4557975

4. Mannose-6-Phosphate Isomerase, EC 5.3.1.8
   D-Mannose 6-Phosphate <-> D-Fructose 6-Phosphate  (cytosol)
   Genes: MPI

5. 6-Phosphofructo-2-Kinase, EC 2.7.1.105
   Adenosine Triphosphate + D-Fructose 6-Phosphate -> Proton + Adenosine Diphosphate + Beta-D-Fructofuranose 2,6-Bisphosphate  (cytosol)
   Genes: PFKFB4 or PFKFB1 or PFKFB3 or PFKFB2

6. Fructose-2, 6-Bisphosphate 2-Phosphatase, EC 3.1.3.46
   Water + Beta-D-Fructofuranose 2,6-Bisphosphate -> Orthophosphate + D-Fructose 6-Phosphate  (cytosol)
   Genes: FBP1 or PFKFB4 or PFKFB1 or PFKFB3 or PFKFB2 or FBP2

7. UTP:D-Fructose-6-Phosphate 1-Phosphotransferase, EC 2.7.1.11
   Uridine-5'-TrIphosphate + D-Fructose 6-Phosphate -> Proton + Uridine Diphosphate + D-Fructose 1,6-Bisphosphate  (cytosol)
   Genes: PFKL
   Evidence: PMID 11945275, 4276999

8. Phosphomannomutase, EC 5.4.2.8
   D-Mannose 1-Phosphate <-> D-Mannose 6-Phosphate  (cytosol)
   Genes: PMM1 or PGM2 or PMM2

9. GTP:Alpha-D-Mannose-1-Phosphate Guanylyltransferase, EC 2.7.7.13
   Proton + Guanosine-5'-Triphosphate + D-Mannose 1-Phosphate -> Diphosphate + Guanosine-Diphosphate-Alpha-D-Mannose  (cytosol)
   Genes: GMPPA or GMPPB
   Evidence: PMID 10025667, 8549746, 9451026

10. GDP-D-Mannose Dehydratase, EC 4.2.1.47
   Guanosine-Diphosphate-Alpha-D-Mannose -> Water + Guanosine-5'-Diphosphate-4-Dehydro-6-Deoxy-Alpha-D-Mannose  (cytosol)
   Genes: GMDS

11. GDP-L-Fucose Synthase, EC 1.1.1.271
   Proton + Nicotinamide Adenine Dinucleotide Phosphate - Reduced + Guanosine-5'-Diphosphate-4-Dehydro-6-Deoxy-Alpha-D-Mannose -> Nicotinamide Adenine Dinucleotide Phosphate + Guanosine-5'-Diphosphate-L-Fucose  (cytosol)
   Genes: GFUS
   Note: Both human and Escherichia coli enzymes can use NADH in place of  NADPH to a slight extent. IT

12. Hexokinase, EC 2.7.1.1
   D-Mannose + Iinosine-5'-Triphosphate -> Proton + Inosine-5'-Diphosphate + D-Mannose 6-Phosphate  (cytosol)
   Genes: HK1 or HK2 or HK3
   Evidence: PMID 16906315, 7061426, 7150652, 8717435

13. Hexokinase, EC 2.7.1.1
   D-Mannose + Deoxyadenosine Triphosphate -> Proton + D-Mannose 6-Phosphate + Deoxyadenosine Diphosphate  (cytosol)
   Genes: HK1 or HK2 or HK3
   Evidence: PMID 16906315, 7061426, 7150652, 8717435

14. Mannose-1-Phosphate Guanylyltransferase (GDP), EC 2.7.7.22
   Proton + Guanosine-5'-Diphosphate + D-Mannose 1-Phosphate -> Orthophosphate + Guanosine-Diphosphate-Alpha-D-Mannose  (cytosol)
   Genes: GMPPA or GMPPA or GMPPB or GMPPB

15. Ketohexokinase, EC 2.7.1.3
   Adenosine Triphosphate + D-Fructose -> Proton + Adenosine Diphosphate + D-Fructose 1-Phosphate  (cytosol)
   Genes: KHK or KHK

16. D-Fructose 1-Phosphate D-Glyceraldehyde-3-Phosphate-Lyase, EC 4.1.2.13
   D-Fructose 1-Phosphate -> Dihydroxyacetone Phosphate + D-Glyceraldehyde  (cytosol)
   Genes: ALDOA or ALDOA or ALDOA or ALDOB or ALDOC

17. Triokinase, EC 2.7.1.28
   Adenosine Triphosphate + D-Glyceraldehyde -> Proton + Adenosine Diphosphate + Glyceraldehyde 3-Phosphate  (cytosol)

18. D-Sorbitol Dehydrogenase (D-Fructose Producing), EC 1.1.1.14
   Nicotinamide Adenine Dinucleotide + D-Sorbitol -> Proton + Nicotinamide Adenine Dinucleotide - Reduced + D-Fructose  (cytosol)
   Genes: SORD
   Evidence: PMID 14965227

19. Hexokinase, EC 2.7.1.1
   Iinosine-5'-Triphosphate + D-Fructose -> Proton + Inosine-5'-Diphosphate + D-Fructose 6-Phosphate  (cytosol)
   Genes: HK1 or HK2 or HK3
   Evidence: PMID 16906315, 7061426, 7150652, 8717435

20. Hexokinase, EC 2.7.1.1
   Deoxyadenosine Triphosphate + D-Fructose -> Proton + Deoxyadenosine Diphosphate + D-Fructose 6-Phosphate  (cytosol)
   Genes: HK1 or HK2 or HK3
   Evidence: PMID 16906315, 7061426, 7150652, 8717435

21. Hexokinase (D-Fructose:ATP), EC 2.7.1.1
   Adenosine Triphosphate + D-Fructose -> Proton + Adenosine Diphosphate + D-Fructose 6-Phosphate  (cytosol)
   Genes: GCK or GCK or HK1 or HK1 or HK3 or HK1 or HK2 or GCK or HK1 or HKDC1 or HK1
   Note: D-Glucose, D-mannose, D-fructose, sorbitol and D-glucosamine can act as acceptors; ITP and dATP can act as donors. The liver isoenzyme has sometimes been called glucokinase. Same as 2.7.1.4

22. D-Sorbitol Reductase, EC 1.1.1.21
   Proton + Nicotinamide Adenine Dinucleotide Phosphate - Reduced + D-Glucose -> Nicotinamide Adenine Dinucleotide Phosphate + D-Sorbitol  (cytosol)
   Genes: AKR7A2 or AKR1A1 or AKR1B1 or AKR1A1
   Evidence: PMID 12071861, 9823300

23. Aldehyde Reductase, EC 1.1.1.21
   Nicotinamide Adenine Dinucleotide + D-Sorbitol <-> Proton + Nicotinamide Adenine Dinucleotide - Reduced + D-Glucose  (cytosol)
   Evidence: PMID 9537432
   Note: IT - fixed proton

Genes: FPGT, TNNI3K, FBP1, PFKFB4, PFKFB1, PFKFB3, PFKFB2, FBP2, FCSK, GFUS, HK1, GCK, HK2, HK3, HKDC1, KHK, SORD, AKR7A2, AKR1A1, AKR1B1, PFKL, GMPPA, GMPPB, ALDOA, ALDOB, ALDOC, GMDS, MPI, PMM1, PGM2, PMM2

Subsystem: Fructose and mannose metabolism